lacAnaerobicNo3 (SBRG/MetPath): Cofactor and Prosthetic Group Biosynthesis (part 1 of 2)
Organism: Escherichia coli str. K-12 substr. MG1655
219 reactions and 179 genes.

- Apoprotein + CoA => Acyl carrier protein + H+ + Adenosine 3',5'-bisphosphate in the cytosol. Acyl-carrier protein synthase (EC 2.7.8.7), encoded by acpT [b3475] or acpS [b2563].
- Chorismate + L-Glutamine => 4-amino-4-deoxychorismate + L-Glutamate in the cytosol. 4-amino-4-deoxychorismate synthase (EC 2.6.1.85), encoded by pabA [b3360] and pabB [b1812].
- 4-amino-4-deoxychorismate => 4-Aminobenzoate + H+ + Pyruvate in the cytosol. 4-aminobenzoate synthase (EC 4.1.3.38), encoded by pabC [b1096].
- 4-Aminobenzoate + 6-hydroxymethyl-dihydropterin pyrophosphate => Dihydropteroate + Diphosphate in the cytosol. Dihydropteroate synthase (EC 2.5.1.15), encoded by folP [b3177].
- ATP + Dihydropteroate + L-Glutamate => ADP + 7,8-Dihydrofolate + H+ + Phosphate in the cytosol. Dihydrofolate synthase (EC 6.3.2.12, 6.3.2.17), encoded by folC [b2315].
- 7,8-Dihydrofolate + H+ + NADPH <=> NADP+ + 5,6,7,8-Tetrahydrofolate in the cytosol. Dihydrofolate reductase (EC 1.5.1.3), encoded by folM [b1606] or folA [b0048].
- Glyceraldehyde 3-phosphate + H+ + Pyruvate => CO2 + 1-deoxy-D-xylulose 5-phosphate in the cytosol. 1-deoxy-D-xylulose 5-phosphate synthase (EC 2.2.1.7), encoded by dxs [b0420].
- 1-deoxy-D-xylulose 5-phosphate + H+ + NADPH => 2-C-methyl-D-erythritol 4-phosphate + NADP+ in the cytosol. 1-deoxy-D-xylulose reductoisomerase (EC 1.1.1.267), encoded by dxr [b0173].
- 2-C-methyl-D-erythritol 4-phosphate + CTP + H+ => 4-(cytidine 5'-diphospho)-2-C-methyl-D-erythritol + Diphosphate in the cytosol. 2-C-methyl-D-erythritol 4-phosphate cytidylyltransferase (EC 2.7.7.60), encoded by ispD [b2747].
- 4-(cytidine 5'-diphospho)-2-C-methyl-D-erythritol + ATP => 2-phospho-4-(cytidine 5'-diphospho)-2-C-methyl-D-erythritol + ADP + H+ in the cytosol. 4-(cytidine 5'-diphospho)-2-C-methyl-D-erythritol kinase (EC 2.7.1.148), encoded by ispE [b1208].
- 2-phospho-4-(cytidine 5'-diphospho)-2-C-methyl-D-erythritol => 2-C-methyl-D-erythritol 2,4-cyclodiphosphate + CMP in the cytosol. 2-C-methyl-D-erythritol 2,4-cyclodiphosphate synthase (EC 4.6.1.12), encoded by ispF [b2746].
- 2-C-methyl-D-erythritol 2,4-cyclodiphosphate + 2 Flavodoxin reduced + H+ => 2 Flavodoxin semi oxidized + 1-hydroxy-2-methyl-2-(E)-butenyl 4-diphosphate + H2O in the cytosol. 2C-methyl-D-erythritol 2,4 cyclodiphosphate dehydratase, encoded by (fldB [b2895] and ispG [b2515]) or (fldA [b0684] and ispG [b2515]).
- H+ + 1-hydroxy-2-methyl-2-(E)-butenyl 4-diphosphate + NADH => Dimethylallyl diphosphate + H2O + NAD+ in the cytosol. 1-hydroxy-2-methyl-2-(E)-butenyl 4-diphosphate reductase (dmpp) (EC 1.17.1.2), encoded by ispH [b0029].
- Dimethylallyl diphosphate + Isopentenyl diphosphate => Geranyl diphosphate + Diphosphate in the cytosol. Dimethylallyltranstransferase (EC 2.5.1.1), encoded by ispA [b0421].
- Geranyl diphosphate + Isopentenyl diphosphate => Farnesyl diphosphate + Diphosphate in the cytosol. Geranyltranstransferase (EC 2.5.1.10), encoded by ispA [b0421].
- Farnesyl diphosphate + H2O + Protoheme => Heme O + Diphosphate in the cytosol. Heme O synthase (EC 2.5.1.-), encoded by cyoE [b0428].
- Farnesyl diphosphate + 5 Isopentenyl diphosphate => All-trans-Octaprenyl diphosphate + 5 Diphosphate in the cytosol. Octaprenyl pyrophosphate synthase (EC 2.5.1.90), encoded by ispB [b3187].
- 1,4-Dihydroxy-2-naphthoate + H+ + All-trans-Octaprenyl diphosphate => 2-Demethylmenaquinol 8 + CO2 + Diphosphate in the cytosol. 1,4-dihydroxy-2-naphthoate octaprenyltransferase (EC 2.5.1.74), encoded by menA [b3930].
- 2-Demethylmenaquinol 8 + S-Adenosyl-L-methionine => S-Adenosyl-L-homocysteine + H+ + Menaquinol 8 in the cytosol. S-adenosylmethione:2-demthylmenaquinole methyltransferase (menaquinone 8) (EC 2.1.1.163), encoded by ubiE [b3833].
- 4-Hydroxybenzoate + All-trans-Octaprenyl diphosphate => 3-Octaprenyl-4-hydroxybenzoate + Diphosphate in the cytosol. Hydroxybenzoate octaprenyltransferase (EC 2.5.1.39), encoded by ubiA [b4040].
- 3-Octaprenyl-4-hydroxybenzoate + H+ => 2-Octaprenylphenol + CO2 in the cytosol. Octaprenyl-hydroxybenzoate decarboxylase (EC 4.1.1.98), encoded by ubiD [b3843] and ubiX [b2311].
- 2-Octaprenylphenol + 0.5 O2 => 2-Octaprenyl-6-hydroxyphenol in the cytosol. 2-Octaprenylphenol hydroxylase, encoded by ubiB [b3835].
- 2-Octaprenyl-6-hydroxyphenol + S-Adenosyl-L-methionine => 2-Octaprenyl-6-methoxyphenol + S-Adenosyl-L-homocysteine + H+ in the cytosol. 2-octaprenyl-6-hydroxyphenol methylase (EC 2.1.1.222), encoded by ubiG [b2232].
- 2-Octaprenyl-6-methoxyphenol + 0.5 O2 => 2-Octaprenyl-6-methoxy-1,4-benzoquinol in the cytosol. 2-octaprenyl-6-methoxyphenol hydroxylase, encoded by ubiH [b2907].
- 2-Octaprenyl-6-methoxy-1,4-benzoquinol + S-Adenosyl-L-methionine => 2-Octaprenyl-3-methyl-6-methoxy- 1,4-benzoquinol + S-Adenosyl-L-homocysteine + H+ in the cytosol. 2-Octaprenyl-6-methoxy-benzoquinol methylase (EC 2.1.1.201), encoded by ubiE [b3833].
- 2-Octaprenyl-3-methyl-6-methoxy- 1,4-benzoquinol + 0.5 O2 => 2-Octaprenyl-3-methyl-5-hydroxy-6-methoxy-1,4-benzoquinol in the cytosol. 2-Octaprenyl-3-methyl-6-methoxy-1,4-benzoquinol hydroxylase, encoded by ubiF [b0662].
- 2-Octaprenyl-3-methyl-5-hydroxy-6-methoxy-1,4-benzoquinol + S-Adenosyl-L-methionine => S-Adenosyl-L-homocysteine + H+ + Ubiquinol-8 in the cytosol. 3-Dimethylubiquinonol 3-methyltransferase (EC 2.1.1.64), encoded by ubiG [b2232].
- 2-Octaprenyl-3-methyl-6-methoxy- 1,4-benzoquinol + 2 ATP + 3 H2O + NAD+ => 2-Octaprenyl-3-methyl-5-hydroxy-6-methoxy-1,4-benzoquinol + 2 ADP + 3 H+ + NADH + 2 Phosphate in the cytosol. 2-Octaprenyl-3-methyl-6-methoxy-1,4-benzoquinol hydroxylase (anaerobic), no gene assigned.
- 2-Octaprenyl-6-methoxyphenol + 2 ATP + 3 H2O + NAD+ => 2-Octaprenyl-6-methoxy-1,4-benzoquinol + 2 ADP + 3 H+ + NADH + 2 Phosphate in the cytosol. 2-octaprenyl-6-methoxyphenol hydroxylase (anaerobic), no gene assigned.
- 2-Octaprenylphenol + 2 ATP + 3 H2O + NAD+ => 2-Octaprenyl-6-hydroxyphenol + 2 ADP + 3 H+ + NADH + 2 Phosphate in the cytosol. 2-Octaprenylphenol hydroxylase (anaerobic), no gene assigned.
- Farnesyl diphosphate + 8 Isopentenyl diphosphate => 8 Diphosphate + Undecaprenyl diphosphate in the cytosol. Undecaprenyl diphosphate synthase (EC 2.5.1, 2.5.1.31, 2.5.1.), encoded by ispU [b0174].
- Isopentenyl diphosphate <=> Dimethylallyl diphosphate in the cytosol. Isopentenyl-diphosphate D-isomerase (EC 5.3.3.2), encoded by idi [b2889].
- H+ + 1-hydroxy-2-methyl-2-(E)-butenyl 4-diphosphate + NADH => H2O + Isopentenyl diphosphate + NAD+ in the cytosol. 1-hydroxy-2-methyl-2-(E)-butenyl 4-diphosphate reductase (ipdp) (EC 1.17.1.2), encoded by ispH [b0029].
- 1-deoxy-D-xylulose 5-phosphate + NAD+ + O-Phospho-4-hydroxy-L-threonine => CO2 + H+ + 2 H2O + NADH + Pyridoxine 5'-phosphate + Phosphate in the cytosol. Pyridoxine 5'-phosphate synthase, encoded by pdxA [b0052] and pdxJ [b2564].
- NAD+ + Pyridoxine 5'-phosphate => H+ + NADH + Pyridoxal 5'-phosphate in the cytosol. Pyridoxine 5'-phosphate oxidase (anaerboic, no gene assigned.
- D-Alanine + Pyridoxal 5'-phosphate => Pyridoxamine 5'-phosphate + Pyruvate in the cytosol. D-alanine transaminase, encoded by glyA [b2551] or ltaE [b0870].
- H2O + Pyridoxamine 5'-phosphate => Phosphate + Pyridoxamine in the cytosol. Hypothetical enyme (EC 3.1.3.74), no gene assigned.
- ATP + Pyridoxamine => ADP + H+ + Pyridoxamine 5'-phosphate in the cytosol. Pyridoxamine kinase (EC 2.7.1.35), encoded by pdxK [b2418].
- H2O + O2 + Pyridoxamine 5'-phosphate => Hydrogen peroxide + Ammonium + Pyridoxal 5'-phosphate in the cytosol. Pyridoxamine 5'-phosphate oxidase (EC 1.4.3.5), encoded by pdxH [b1638].
- L-Alanine + Pyridoxal 5'-phosphate => Pyridoxamine 5'-phosphate + Pyruvate in the cytosol. Alanine transaminase, encoded by ltaE [b0870] or glyA [b2551].
- H2O + Pyridoxal 5'-phosphate => Phosphate + Pyridoxal in the cytosol. Pyridoxal 5-phosphate phosphatase (EC 3.1.3.74), encoded by cof [b0446] or yigL [b3826] or ybhA [b0766].
- ATP + Pyridoxal => ADP + H+ + Pyridoxal 5'-phosphate in the cytosol. Pyridoxal kinase (EC 2.7.1.35), encoded by pdxY [b1636] or pdxK [b2418].
- O2 + Pyridoxine 5'-phosphate => Hydrogen peroxide + Pyridoxal 5'-phosphate in the cytosol. Pyridoxine 5'-phosphate oxidase (EC 1.4.3.5), encoded by pdxH [b1638].
- H2O + Pyridoxine 5'-phosphate => Phosphate + Pyridoxine in the cytosol. Pyridoxine 5-phosphate phosphatase (EC 3.1.3.74), encoded by ybhA [b0766].
- ATP + Pyridoxine => ADP + H+ + Pyridoxine 5'-phosphate in the cytosol. Pyridoxine kinase (EC 2.7.1.35), encoded by pdxK [b2418].
- ATP + Dehydroglycine + 1-deoxy-D-xylulose 5-phosphate + H+ + IscS with bound sulfur + NADPH => 4-Methyl-5-(2-phosphoethyl)-thiazole + AMP + CO2 + 2 H2O + IscS sulfur acceptor protein + NADP+ + Diphosphate in the cytosol. Thiazole phosphate synthesis, encoded by iscS [b2530] and thiF [b3992] and thiH [b3990] and thiI [b0423] and thiS [b4407].
- 2-Methyl-4-amino-5-hydroxymethylpyrimidine diphosphate + 4-Methyl-5-(2-phosphoethyl)-thiazole + H+ => Diphosphate + Thiamin monophosphate in the cytosol. Thiamine-phosphate diphosphorylase (EC 2.5.1.3), encoded by thiE [b3993].
- ATP + Thiamin monophosphate => ADP + Thiamine diphosphate in the cytosol. Thiamine-phosphate kinase (EC 2.7.4.16), encoded by thiL [b0417].
- H2O + Thiamine diphosphate => H+ + Phosphate + Thiamin monophosphate in the cytosol. Thiamin pyrophosphatase (EC 3.6.1, 3.6.1.-, 3.6.1.15), encoded by nudJ [b1134].
- ADP + H+ + Thiamine diphosphate => Adenosine thiamine triphosphate + Phosphate in the cytosol. ThDP adenylyl transferase (EC 2.7.7), no gene assigned.
- L-Cysteine + IscS sulfur acceptor protein => L-Alanine + IscS with bound sulfur in the cytosol. ISC Cysteine desulfuration, encoded by iscS [b2530].
- L-Alanine + Pimeloyl-[acyl-carrier protein] => 8-Amino-7-oxononanoate + Acyl carrier protein + CO2 in the cytosol. 8-amino-7-oxononanoate synthase (EC 2.3.1.47), encoded by bioF [b0776].
- 8-Amino-7-oxononanoate + S-Adenosyl-L-methionine <=> S-Adenosyl-4-methylthio-2-oxobutanoate + 7,8-Diaminononanoate in the cytosol. Adenosylmethionine-8-amino-7-oxononanoate transaminase (EC 2.6.1.62), encoded by bioA [b0774].
- ATP + CO2 + 7,8-Diaminononanoate => ADP + Dethiobiotin + 3 H+ + Phosphate in the cytosol. Dethiobiotin synthase (EC 6.3.3.3), encoded by bioD [b0778].
- [2Fe-2S] iron-sulfur cluster + S-Adenosyl-L-methionine + Dethiobiotin => [2Fe-1S] desulfurated iron-sulfur cluster + Biotin + 5'-Deoxyadenosine + H+ + L-Methionine in the cytosol. Biotin synthase, encoded by bioB [b0775].
- [2Fe-1S] desulfurated iron-sulfur cluster + IscS with bound sulfur + IscU scaffold protein => 4 H+ + IscS sulfur acceptor protein + IscU with bound [2Fe-2S] cluster in the cytosol. ISC [2Fe-2S] regeneration, encoded by iscS [b2530] and iscU [b2529].
- FADH2 + 2 Fe2+ + 2 IscS with bound sulfur + IscU with bound [2Fe-2S] cluster => FAD + 6 H+ + 2 IscS sulfur acceptor protein + IscU with two bound [2Fe-2S] clusters in the cytosol. ISC [2Fe-2S] Synthesis II, encoded by cyaY [b3807] and iscS [b2530] and iscU [b2529].
- FADH2 + 2 H+ + IscU with two bound [2Fe-2S] clusters => FAD + IscU with bound [4Fe-4S] cluster in the cytosol. ISC [4Fe-4S] Reduction, encoded by iscU [b2529].
- 4 H+ + IscU with bound [4Fe-4S] cluster => [4Fe-4S] iron-sulfur cluster + IscU scaffold protein in the cytosol. ISC [4Fe-4S] Transfer, encoded by iscA [b2528] and iscU [b2529].
- 2 [4Fe-4S] iron-sulfur cluster + 2 H+ + Hydrogen peroxide => 2 [3Fe-4S] damaged iron-sulfur cluster + 2 Fe3+ + 2 H2O in the cytosol. Iron-sulfur cluster damage (peroxide, spontaneous), spontaneous (no gene).
- [3Fe-4S] damaged iron-sulfur cluster + Fe2+ => [4Fe-4S] iron-sulfur cluster in the cytosol. Iron-sulfur cluster repair, encoded by ytfE [b4209].
- 2 [4Fe-4S] iron-sulfur cluster + 2 H+ + 2 Nitric oxide => 2 [3Fe-4S] damaged iron-sulfur cluster + 2 Fe3+ + H2O + Nitrous oxide in the cytosol. Iron-sulfur cluster damage (nitrous oxide, spontaneous), spontaneous (no gene).
- FADH2 + 2 Fe3+ => FAD + 2 Fe2+ + 2 H+ in the cytosol. Fe(III) reduction, encoded by fre [b3844].
- Fe2+ + Protoporphyrin => 2 H+ + Protoheme in the cytosol. Ferrochelatase (EC 4.99.1.1), encoded by hemH [b0475].
- FADH2 + 2 Fe2+ + 2 IscS with bound sulfur + IscU scaffold protein => FAD + 6 H+ + 2 IscS sulfur acceptor protein + IscU with bound [2Fe-2S] cluster in the cytosol. ISC [2Fe-2S] Synthesis, encoded by cyaY [b3807] and iscS [b2530] and iscU [b2529].
- 4 H+ + IscU with bound [2Fe-2S] cluster => [2Fe-2S] iron-sulfur cluster + IscU scaffold protein in the cytosol. ISC [2Fe-2S] Transfer, encoded by iscA [b2528] and iscU [b2529].
- ATP + FADH2 + 2 Fe2+ + H2O + SufBCD scaffold complex + 2 SufSE with bound sulfur => ADP + FAD + 7 H+ + Phosphate + SufBCD with bound [2Fe-2S] cluster + 2 SufSE sulfur acceptor complex in the cytosol. SUF [2Fe-2S] Synthesis, encoded by cyaY [b3807] and sufB [b1683] and sufC [b1682] and sufD [b1681] and sufE [b1679] and sufS [b1680].
- ATP + FADH2 + 2 Fe2+ + H2O + SufBCD with bound [2Fe-2S] cluster + 2 SufSE with bound sulfur => ADP + FAD + 7 H+ + Phosphate + SufBCD with two bound [2Fe-2S] clusters + 2 SufSE sulfur acceptor complex in the cytosol. SUF [2Fe-2S] Synthesis II, encoded by cyaY [b3807] and sufB [b1683] and sufC [b1682] and sufD [b1681] and sufE [b1679] and sufS [b1680].
- FADH2 + 2 H+ + SufBCD with two bound [2Fe-2S] clusters => FAD + SufBCD with bound [4Fe-4S] cluster in the cytosol. SUF [4Fe-4S] Reduction, encoded by sufB [b1683] and sufC [b1682] and sufD [b1681].
- 4 H+ + SufBCD with bound [4Fe-4S] cluster => [4Fe-4S] iron-sulfur cluster + SufBCD scaffold complex in the cytosol. SUF [4Fe-4S] Transfer, encoded by sufA [b1684] and sufB [b1683] and sufC [b1682] and sufD [b1681].
- [4Fe-4S] iron-sulfur cluster + 2 S-Adenosyl-L-methionine + H+ + NAD+ + Octanoate (protein bound) => [2Fe-2S] iron-sulfur cluster + 2 5'-Deoxyadenosine + 2 Fe2+ + Lipoate (protein bound) + 2 L-Methionine + NADH in the cytosol. Lipoate synthase, encoded by lipA [b0628].
- 5'-Deoxyadenosine + H2O => 5'-deoxyribose + Adenine in the cytosol. 5'-deoxyadenosine nuclosidase, encoded by mtn [b0159].
- Fe2+ + Sirohydrochlorin => 3 H+ + Siroheme in the cytosol. Sirohydrochlorin ferrochelatase (EC 4.99.1.4), encoded by cysG [b3368].
- [2Fe-1S] desulfurated iron-sulfur cluster + ATP + H2O + SufBCD scaffold complex + SufSE with bound sulfur => ADP + 5 H+ + Phosphate + SufBCD with bound [2Fe-2S] cluster + SufSE sulfur acceptor complex in the cytosol. SUF [2Fe-2S] regeneration, encoded by sufB [b1683] and sufC [b1682] and sufD [b1681] and sufE [b1679] and sufS [b1680].
- 4 H+ + SufBCD with bound [2Fe-2S] cluster => [2Fe-2S] iron-sulfur cluster + SufBCD scaffold complex in the cytosol. SUF [2Fe-2S] Transfer, encoded by sufA [b1684] and sufB [b1683] and sufC [b1682] and sufD [b1681].
- L-Cysteine + SufSE sulfur acceptor complex => L-Alanine + SufSE with bound sulfur in the cytosol. SUF Cysteine desulfuration, encoded by sufE [b1679] and sufS [b1680].
- IscS with bound sulfur + MoaD Protein with bound AMP + NADH => AMP + IscS sulfur acceptor protein + MoaD Protein with thiocarboxylate + NAD+ in the cytosol. MoaD sulfuration (nadh, assumed), encoded by iscS [b2530] and moaD [b0784].
- Cyclic pyranopterin monophosphate + Cu2+ + 2 MoaD Protein with thiocarboxylate => 5 H+ + 2 MoaD Protein with carboxylate + Molybdopterin in the cytosol. Molybdopterin synthase, encoded by moaD [b0784] and moaE [b0785].
- ATP + H+ + MoaD Protein with carboxylate => MoaD Protein with bound AMP + Diphosphate in the cytosol. Molybdopterin synthase sulfurylase, encoded by moeB [b0826].
- ATP + H+ + Molybdopterin => Adenylated molybdopterin + Diphosphate in the cytosol. Molybdopterin adenylyltransferase (EC 2.7.7.75), encoded by mog [b0009].
- Molybdenum cofactor + Adenylated molybdopterin => AMP + Bis-molybdenum cofactor + Cu2+ in the cytosol. Bis-molybdenum cofactor synthase, encoded by moeA [b0827].
- Bis-molybdenum cofactor + GTP + H+ => Bis-molybdopterin mono-guanine dinucleotide + Diphosphate in the cytosol. Bis-molybdopterin guanine dinucleotide synthase (single GDP), encoded by mobA [b3857] or (mobA [b3857] and mobB [b3856]).
- Bis-molybdopterin mono-guanine dinucleotide + GTP + H+ => Bis-molybdopterin guanine dinucleotide + Diphosphate in the cytosol. Bis-molybdopterin guanine dinucleotide synthase, encoded by mobA [b3857] or (mobA [b3857] and mobB [b3856]).
- Adenylated molybdopterin + Tungsten binding cofactor => AMP + Tungsten bispterin cofactor + Cu2+ in the cytosol. Tungsten bispterin cofactor synthase, encoded by moeA [b0827].
- Tungsten bispterin cofactor + GTP + H+ => Tungsten bispterin cofactor mono-guanine dinucleotide + Diphosphate in the cytosol. Tungsten bispterin guanine dinucleotide synthase (single GDP), encoded by mobA [b3857] or (mobA [b3857] and mobB [b3856]).
- Tungsten bispterin cofactor mono-guanine dinucleotide + GTP + H+ => Tungsten bispterin cofactor guanine dinucleotide + Diphosphate in the cytosol. Tungsten bispterin guanine dinucleotide synthase, encoded by mobA [b3857] or (mobA [b3857] and mobB [b3856]).
- 2 H+ + Molybdate + Adenylated molybdopterin => AMP + Cu2+ + H2O + Molybdenum cofactor in the cytosol. Molybdenum cofactor synthase, encoded by moeA [b0827].
- CTP + H+ + Molybdenum cofactor => Molybdopterin cytosine dinucleotide + Diphosphate in the cytosol. Molybdopterin cytidine dinucleotide synthase, encoded by mocA [b2877].
- GTP + H+ + Molybdenum cofactor => Molybdopterin guanine dinucleotide + Diphosphate in the cytosol. Molybdopterin guanine dinucleotide synthase, encoded by mobA [b3857] or (mobA [b3857] and mobB [b3856]).
- 2 H+ + Adenylated molybdopterin + Tungstate => AMP + Cu2+ + H2O + Tungsten binding cofactor in the cytosol. Tungsten pterin cofactor synthase, encoded by moeA [b0827].
- ATP + L-Cysteine + L-Glutamate => ADP + Gamma-L-Glutamyl-L-cysteine + H+ + Phosphate in the cytosol. Gamma-glutamylcysteine synthetase (EC 6.3.2.2), encoded by gshA [b2688].
- ATP + Gamma-L-Glutamyl-L-cysteine + Glycine => ADP + Reduced glutathione + H+ + Phosphate in the cytosol. Glutathione synthetase (EC 6.3.2.3), encoded by gshB [b2947].
- Formaldehyde + Reduced glutathione <=> Hydroxymethylglutathione in the cytosol. Formaldehyde glutathione ligase (spontaneous) (EC 4.4.1.22), spontaneous (no gene).
- Hydroxymethylglutathione + NAD+ <=> S-Formylglutathione + H+ + NADH in the cytosol. Formaldehyde dehydrogenase (EC 1.1.1, 1.1.1.284), encoded by frmA [b0356].
- S-Formylglutathione + H2O => Formate + Reduced glutathione + H+ in the cytosol. S-Formylglutathione hydralase (EC 3.1.2.12), encoded by yeiG [b2154] or frmB [b0355].
- Oxidized glutathione + H+ + NADPH <=> 2 Reduced glutathione + NADP+ in the cytosol. Glutathione oxidoreductase (EC 1.8.1.7), encoded by gor [b3500].
- ATP + L-Glutamate + TRNA (Glu) => AMP + L-Glutamyl-tRNA(Glu) + Diphosphate in the cytosol. Glutamyl-tRNA synthetase (EC 6.1.1, 6.1.1.17, 6.1.1.24), encoded by gltX [b2400].
- L-Glutamyl-tRNA(Glu) + H+ + NADPH => L-Glutamate 1-semialdehyde + NADP+ + TRNA (Glu) in the cytosol. Glutamyl-tRNA reductase (EC 1.2.1.70), encoded by hemA [b1210].
- L-Glutamate 1-semialdehyde <=> 5-Amino-4-oxopentanoate in the cytosol. Glutamate-1-semialdehyde aminotransferase (EC 5.4.3.8), encoded by hemL [b0154].
- 2 5-Amino-4-oxopentanoate => H+ + 2 H2O + Porphobilinogen in the cytosol. Porphobilinogen synthase (EC 4.2.1.24), encoded by hemB [b0369].
- H2O + 4 Porphobilinogen => Hydroxymethylbilane + 4 Ammonium in the cytosol. Hydroxymethylbilane synthase (EC 2.5.1.61, 4.3.1.8), encoded by hemC [b3805].
- Hydroxymethylbilane => H2O + Uroporphyrinogen III in the cytosol. Uroporphyrinogen-III synthase (EC 4.2.1.75), encoded by hemD [b3804].
- 2 S-Adenosyl-L-methionine + Uroporphyrinogen III => 2 S-Adenosyl-L-homocysteine + Dihydrosirohydrochlorin + H+ in the cytosol. Uroporphyrinogen methyltransferase (EC 2.1.1.107), encoded by hemX [b3803] or cysG [b3368].
- Dihydrosirohydrochlorin + NAD+ => H+ + NADH + Sirohydrochlorin in the cytosol. Sirohydrochlorin dehydrogenase (NAD) (EC 1.3.1.76), encoded by cysG [b3368].